Cardiolipin Biosynthesis CL(a-13:0/i-17:0/i-22:0/i-13:0) (SMP0047163, PW048069)

Organism: Homo sapiens
Category: Disease

Description:
Cardiolipin (CL) is an important component of the inner mitochondrial membrane where it constitutes about 20% of the total lipid composition. It is essential for the optimal function of numerous enzymes that are involved in mitochondrial energy metabolism. (Wikipedia) Cardiolipin biosynthesis occurs mainly in the mitochondria, but there also exists an alternative synthesis route for CDP-diacylglycerol that takes place in the endoplasmic reticulum. This second route may supplement this pathway. All membrane-localized enzymes are coloured dark green in the image. First, dihydroxyacetone phosphate (or glycerone phosphate) from glycolysis is used by the cytosolic enzyme glycerol-3-phosphate dehydrogenase [NAD(+)] to synthesize sn-glycerol 3-phosphate. Second, the mitochondrial outer membrane enzyme glycerol-3-phosphate acyltransferase esterifies an acyl-group to the sn-1 position of sn-glycerol 3-phosphate to form 1-acyl-sn-glycerol 3-phosphate (lysophosphatidic acid or LPA). Third, the enzyme 1-acyl-sn-glycerol-3-phosphate acyltransferase converts LPA into phosphatidic acid (PA or 1,2-diacyl-sn-glycerol 3-phosphate) by esterifying an acyl-group to the sn-2 position of the glycerol backbone. PA is then transferred to the inner mitochondrial membrane to continue cardiolipin synthesis. Fourth, magnesium-dependent phosphatidate cytidylyltransferase catalyzes the conversion of PA into CDP-diacylglycerol. Fifth, CDP-diacylglycerol--glycerol-3-phosphate 3-phosphatidyltransferase synthesizes phosphatidylglycerophosphate (PGP). Sixth, phosphatidylglycerophosphatase and protein-tyrosine phosphatase dephosphorylates PGP to form phosphatidylglycerol (PG). Last, cardiolipin synthase catalyzes the synthesis of cardiolipin by transferring a phosphatidyl group from a second CDP-diacylglycerol to PG. It requires a divalent metal cation cofactor. Newly synthesized cardiolipins undergo remodeling, a process carried out by the enzyme tafazzin. A mutated tafazzin gene disrupts this post-synthetic remodeling and causes Barth syndrome (BTHS), an X-linked human disease (PMID: 16973164). BTHS patients seem to lack acyl specificity and consequently, many potential cardiolipin species can exist (PMID: 16226238).

Reactions and transport:
1. NADH + Dihydroxyacetone phosphate + Hydrogen Ion => NAD + Glycerol 3-phosphate; catalyst: Glycerol-3-phosphate dehydrogenase [NAD(+)], cytoplasmic (GPD1)
2. Anteisotridecanoyl-CoA + Glycerol 3-phosphate => Coenzyme A + LPA(a-13:0/0:0); catalyst: Glycerol-3-phosphate acyltransferase 1, mitochondrial (GPAM)
3. Isoheptadecanoyl-CoA + LPA(a-13:0/0:0) => Coenzyme A + PA(a-13:0/i-17:0); catalyst: 1-acyl-sn-glycerol-3-phosphate acyltransferase epsilon (AGPAT5)
4. Cytidine triphosphate + PA(a-13:0/i-17:0) => CDP-DG(a-13:0/i-17:0) + Pyrophosphate; catalyst: Phosphatidate cytidylyltransferase 2 (CDS2); EC 2.7.7.41
5. CDP-DG(a-13:0/i-17:0) + Glycerol 3-phosphate => Cytidine monophosphate + PGP(a-13:0/i-17:0); catalyst: CDP-diacylglycerol--glycerol-3-phosphate 3-phosphatidyltransferase, mitochondrial (PGS1); EC 2.7.8.5
6. Water + PGP(a-13:0/i-17:0) => Phosphate + PG(a-13:0/i-17:0); catalyst: Phosphatidylglycerophosphatase and protein-tyrosine phosphatase 1 (PTPMT1)
7. CDP-DG(i-22:0/i-13:0) + PG(a-13:0/i-17:0) => Cytidine monophosphate + CL(a-13:0/i-17:0/i-22:0/i-13:0); catalyst: Cardiolipin synthase (CRLS1)

Linked pathways:
Glycolysis via Dihydroxyacetone phosphate

Proteins:
Phosphatidate cytidylyltransferase 2 (CDS2, O95674); Cardiolipin synthase (CRLS1, Q9UJA2); CDP-diacylglycerol--glycerol-3-phosphate 3-phosphatidyltransferase, mitochondrial (PGS1, Q32NB8); Glycerol-3-phosphate acyltransferase 1, mitochondrial (GPAM, Q9HCL2); Glycerol-3-phosphate dehydrogenase [NAD(+)], cytoplasmic (GPD1, P21695); Phosphatidylglycerophosphatase and protein-tyrosine phosphatase 1 (PTPMT1, Q8WUK0); 1-acyl-sn-glycerol-3-phosphate acyltransferase epsilon (AGPAT5, Q9NUQ2)

Metabolites:
Anteisotridecanoyl-CoA; CDP-DG(a-13:0/i-17:0); CDP-DG(i-22:0/i-13:0); CL(a-13:0/i-17:0/i-22:0/i-13:0); Coenzyme A; Cytidine monophosphate; Cytidine triphosphate; Dihydroxyacetone phosphate; Glycerol 3-phosphate; Hydrogen Ion; Isoheptadecanoyl-CoA; LPA(a-13:0/0:0); NAD; NADH; PA(a-13:0/i-17:0); PG(a-13:0/i-17:0); PGP(a-13:0/i-17:0); Phosphate; Pyrophosphate; Water

References:
PMID 16678169, PMID 21173190, PMID 22409430, PMID 18238778, PMID 16460752, PMID 24549054, PMID 7772607, PMID 14702039, PMID 17974005